Cecum.out.p_ctg.gfa.seq.fa.len.circular.fa.045 (ParkinsonLab/ChickenGIT_modeling): resorcinol degradation
Organism: an organism or community that the file does not name
3 reactions and 1 gene.

- H+ + NADH + Maleylacetate -> NAD + 3-Oxoadipate in the cytosol. 3-oxoadipate:NAD+ oxidoreductase (EC 1.3.1.32), encoded by Cecum_out_p_ctg_gfa_seq_fa_len_circular__1159624_1158203.
- H+ + NADPH + Maleylacetate -> NADP + 3-Oxoadipate in the cytosol. 3-oxoadipate:NADP+ oxidoreductase (EC 1.3.1.32), encoded by Cecum_out_p_ctg_gfa_seq_fa_len_circular__1159624_1158203.
- H+ + NADH + 5-Methylmaleylacetate -> NAD + 2-Methyl-3-oxoadipate in the cytosol. maleylacetate reductase (EC 1.3.1.32), encoded by Cecum_out_p_ctg_gfa_seq_fa_len_circular__1159624_1158203.